Phenylalanine metabolism in Calothrix sp. PCC 6303
Subsystem of Path2Models BMID000000142425, a genome-scale metabolic model of Calothrix sp. PCC 6303. It holds 8 reactions and 6 genes.
The model assigns no subsystems; reactions are grouped by the KEGG pathway of their KEGG reaction, so a group may be only a fragment of its pathway. Arrows are two-way because the pipeline did not curate directions.

- diphosphate(3-) + AMP + phenylacetyl-CoA(4-) <=> CoA + ATP + phenylacetate in the intracellular. Phenylacetate:CoA ligase (EC 6.2.1.-, 6.2.1.30), encoded by Cal6303_3767. KEGG R02539.
- H(+) + H2O + 2-phenylacetamide <=> H(+) + NH4(+) + phenylacetate in the intracellular. 2-phenylacetamide amidohydrolase (EC 3.5.1.4), encoded by Cal6303_5248. KEGG R02540.
- H2O + dioxygen + phenylethylamine <=> NH4(+) + hydrogen peroxide + phenylacetaldehyde in the intracellular. Phenethylamine:oxygen oxidoreductase (deaminating) (EC 1.4.3.21, 1.4.3.22, 1.4.3.4, 1.4.3.6), encoded by Cal6303_1233. KEGG R02613.
- H2O + NAD(+) + L-phenylalanine <=> H(+) + NADH(2-) + NH4(+) + keto-phenylpyruvate in the intracellular. L-phenylalanine:NAD+ oxidoreductase (deaminating) (EC 1.4.1.20, 1.4.1.9), encoded by Cal6303_0072 or Cal6303_5220. KEGG R00688.
- H2O + dioxygen + L-phenylalanine <=> NH4(+) + keto-phenylpyruvate + hydrogen peroxide in the intracellular. L-Phenylalanine:oxygen oxidoreductase (deaminating) (EC 1.4.3.2), encoded by Cal6303_0072 or Cal6303_5220. KEGG R00689.
- CO(2) + (2-hydroxyphenyl)acetate <=> keto-phenylpyruvate + dioxygen in the intracellular. Phenylpyruvate:oxygen oxidoreductase (hydroxylating,decarboxylating) (EC 1.13.11.27), encoded by Cal6303_0145. KEGG R01372.
- 2-oxoglutarate + L-phenylalanine <=> keto-phenylpyruvate + L-glutamate in the intracellular. L-Phenylalanine:2-oxoglutarate aminotransferase (EC 2.6.1.1, 2.6.1.24, 2.6.1.42, 2.6.1.5, 2.6.1.57, 2.6.1.58, 2.6.1.60, 2.6.1.7, 2.6.1.9), encoded by Cal6303_5220 or Cal6303_0072. KEGG R00694.
- pyruvate + L-phenylalanine <=> keto-phenylpyruvate + L-alanine zwitterion in the intracellular. L-phenylalanine:pyruvate aminotransferase (EC 2.6.1.58), encoded by Cal6303_0072 or Cal6303_5220. KEGG R00692.